Pyruvate metabolism in Koribacter versatilis (strain Ellin345)
Subsystem of Path2Models BMID000000140739, a genome-scale metabolic model of Koribacter versatilis (strain Ellin345). It holds 41 reactions and 61 genes.
The model assigns no subsystems; reactions are grouped by the KEGG pathway of their KEGG reaction, so a group may be only a fragment of its pathway. Arrows are two-way because the pipeline did not curate directions.

1. Acetyl-CoA:acetyl-CoA C-acetyltransferase, EC 2.3.1.16, 2.3.1.9
   CoA + acetoacetyl-CoA(4-) ⇌ 2 acetyl-CoA(4-)  (intracellular)
   Genes: Acid345_3239

2. acetyl-CoA:enzyme N6-(dihydrolipoyl)lysine S-acetyltransferase, EC 2.3.1.12
   dihydrolipoylprotein + acetyl-CoA(4-) ⇌ CoA + [Dihydrolipoyllysine-residue acetyltransferase] S-acetyldihydrolipoyllysine  (intracellular)
   Genes: Acid345_2791 or Acid345_2790 or Acid345_2792 or Acid345_4304

3. R03270, EC 1.2.4.1
   H(+) + [Dihydrolipoyllysine-residue acetyltransferase] S-acetyldihydrolipoyllysine + Thiamine diphosphate ⇌ 2-Hydroxyethyl-ThPP + Enzyme N6-(lipoyl)lysine  (intracellular)
   Genes: Acid345_2792 or Acid345_2790 or Acid345_2791 or Acid345_4304

4. pyruvate:thiamin diphosphate acetaldehydetransferase (decarboxylating), EC 1.2.4.1, 2.2.1.6, 4.1.1.1
   H(+) + H(+) + pyruvate + Thiamine diphosphate ⇌ CO(2) + 2-Hydroxyethyl-ThPP  (intracellular)
   Genes: Acid345_2792 or Acid345_2843 or Acid345_3107 or Acid345_3108 or Acid345_2790 or Acid345_2791 or Acid345_4304 or MetaCyc_GHL8_1569_MONOMER or MetaCyc_GHL8_2815_MONOMER

5. GTP:oxaloacetate carboxy-lyase (adding GTP;phosphoenolpyruvate-forming), EC 4.1.1.32
   H(+) + oxaloacetate + GTP ⇌ CO(2) + GDP(2-) + phosphoenolpyruvate  (intracellular)
   Genes: Acid345_0537 or Acid345_3689 or MetaCyc_GHL8_543_MONOMER

6. ITP:oxaloacetate carboxy-lyase (adding ITP; phosphoenolpyruvate-forming), EC 4.1.1.32, 4.1.1.49
   H(+) + CO(2) + phosphoenolpyruvate + IDP ⇌ ITP(3-) + oxaloacetate  (intracellular)
   Genes: Acid345_0537 or Acid345_3689

7. (S)-malate:NAD+ oxidoreductase, EC 1.1.1.299, 1.1.1.37, 1.1.1.38
   H(+) + NADH(2-) + oxaloacetate ⇌ NAD(+) + (S)-malate  (intracellular)
   Genes: Acid345_1951 or MetaCyc_GHL8_1495_MONOMER or MetaCyc_GHL8_1967_MONOMER

8. (S)-malate hydro-lyase (fumarate-forming), EC 4.2.1.2
   H2O + fumarate(2-) ⇌ (S)-malate  (intracellular)
   Genes: Acid345_2742 or MetaCyc_GHL8_2711_MONOMER or MetaCyc_GHL8_2764_MONOMER

9. acetyl-CoA:glyoxylate C-acetyltransferase (thioester-hydrolysing, carboxymethyl-forming), EC 2.3.3.9, 4.1.3.2
   H2O + acetyl-CoA(4-) + glyoxylate ⇌ H(+) + CoA + (S)-malate  (intracellular)
   Genes: Acid345_4707 or MetaCyc_GHL8_4759_MONOMER

10. (S)-Lactate:oxaloacetate oxidoreductase, EC 1.1.99.7
   pyruvate + (S)-malate ⇌ (S)-lactate + oxaloacetate  (intracellular)
   Genes: Acid345_1483

11. (S)-Lactate:NAD+ oxidoreductase, EC 1.1.1.27
   H(+) + NADH(2-) + pyruvate ⇌ (S)-lactate + NAD(+)  (intracellular)
   Genes: Acid345_1483 or MetaCyc_GHL8_1967_MONOMER

12. (S)-Lactate:ferricytochrome-c 2-oxidoreductase, EC 1.1.2.3
   2 H(+) + pyruvate + 2 ferrocytochrome c ⇌ (S)-lactate + 2 ferricytochrome c  (intracellular)
   Genes: Acid345_1483

13. Acetaldehyde:NAD+ oxidoreductase, EC 1.17.1.4, 1.2.1.18, 1.2.1.19, 1.2.1.21, 1.2.1.22, 1.2.1.24, 1.2.1.28, 1.2.1.3, 1.2.1.31, 1.2.1.32, 1.2.1.36, 1.2.1.39, 1.2.1.41, 1.2.1.46, 1.2.1.47, 1.2.1.48, 1.2.1.5, 1.2.1.69, 1.2.1.8, 1.5.1.12
   H2O + acetaldehyde + NAD(+) ⇌ 2 H(+) + NADH(2-) + acetate  (intracellular)
   Genes: Acid345_1459 or MetaCyc_GHL8_1543_MONOMER

14. Acetyl-CoA hydrolase, EC 3.1.2.1
   H2O + acetyl-CoA(4-) ⇌ H(+) + CoA + acetate  (intracellular)
   Genes: Acid345_0950 or MetaCyc_GHL8_959_MONOMER

15. ATP:acetate adenylyltransferase, EC 6.2.1.1
   H(+) + acetate + ATP ⇌ diphosphate(3-) + acetyl AMP  (intracellular)
   Genes: Acid345_3520 or Acid345_3521

16. acetyl adenylate:CoA acetyltransferase, EC 6.2.1.1
   H(+) + AMP + acetyl-CoA(4-) ⇌ CoA + acetyl AMP  (intracellular)
   Genes: Acid345_3520 or Acid345_3521

17. ATP:pyruvate,phosphate phosphotransferase, EC 2.7.9.1
   pyruvate + ATP + phosphate ⇌ H(+) + diphosphate(3-) + AMP + phosphoenolpyruvate  (intracellular)
   Genes: Acid345_1196 or MetaCyc_GHL8_1208_MONOMER

18. ATP:pyruvate 2-O-phosphotransferase, EC 2.7.1.40
   pyruvate + ATP ⇌ H(+) + ADP + phosphoenolpyruvate  (intracellular)
   Genes: Acid345_4085 or Acid345_4669 or Acid345_3873 or MetaCyc_GHL8_4122_MONOMER or MetaCyc_GHL8_4716_MONOMER

19. phosphate:oxaloacetate carboxy-lyase (adding phosphate;phosphoenolpyruvate-forming), EC 4.1.1.31
   H(+) + oxaloacetate + phosphate ⇌ CO(2) + H2O + phosphoenolpyruvate  (intracellular)
   Genes: Acid345_3689 or Acid345_0537

20. oxaloacetate carboxy-lyase (pyruvate-forming), EC 1.1.1.38, 1.1.1.40, 4.1.1.-, 4.1.1.3
   H(+) + oxaloacetate ⇌ CO(2) + pyruvate  (intracellular)
   Genes: Acid345_3026 or MetaCyc_GHL8_3050_MONOMER

21. pyruvate:ferredoxin 2-oxidoreductase (CoA-acetylating), EC 1.2.7.-, 1.2.7.1
   H(+) + CO(2) + reduced ferredoxin + acetyl-CoA(4-) ⇌ CoA + oxidized ferredoxin + pyruvate  (intracellular)
   Genes: Acid345_2790 or Acid345_2791 or Acid345_2792 or Acid345_4304 or Acid345_0730

22. NTP:pyruvate O2-phosphotransferase, EC 2.7.1.40
   pyruvate + ribonucleoside triphosphate ⇌ ribonucleoside diphosphate + phosphoenolpyruvate  (intracellular)
   Genes: Acid345_4085 or Acid345_4669

23. ATP:oxaloacetate carboxy-lyase (transphosphorylating;phosphoenolpyruvate-forming), EC 4.1.1.49
   CO(2) + ADP + phosphoenolpyruvate ⇌ ATP + oxaloacetate  (intracellular)
   Genes: Acid345_0537 or Acid345_3689

24. Pyruvate:carbon-dioxide ligase (ADP-forming), EC 6.4.1.1
   pyruvate + ATP + bicarbonate ⇌ H(+) + oxaloacetate + ADP + phosphate  (intracellular)
   Genes: Acid345_3026 or MetaCyc_GHL8_153_MONOMER

25. (S)-malate:NADP+ oxidoreductase, EC 1.1.1.299, 1.1.1.82
   H(+) + oxaloacetate + NADPH ⇌ NADP(+) + (S)-malate  (intracellular)
   Genes: Acid345_1951

26. (S)-malate:NAD+ oxidoreductase (decarboxylating), EC 1.1.1.38, 1.1.1.39, 1.1.1.40, 4.1.1.3
   NAD(+) + (S)-malate ⇌ NADH(2-) + CO(2) + pyruvate  (intracellular)

27. Pyruvate:oxygen 2-oxidoreductase (phosphorylating), EC 1.2.3.3
   H(+) + pyruvate + dioxygen + phosphate ⇌ CO(2) + hydrogen peroxide + acetyl phosphate(2-)  (intracellular)
   Genes: MetaCyc_GHL8_2172_MONOMER

28. Acetyl phosphate phosphohydrolase, EC 3.6.1.7
   H2O + acetyl phosphate(2-) ⇌ H(+) + acetate + phosphate  (intracellular)
   Genes: Acid345_3607

29. Acetaldehyde:NADP+ oxidoreductase, EC 1.2.1.3, 1.2.1.4, 1.2.1.5
   H2O + NADP(+) + acetaldehyde ⇌ 2 H(+) + acetate + NADPH  (intracellular)
   Genes: Acid345_1459

30. Acetate:CoA ligase (ADP-forming), EC 6.2.1.13
   CoA + acetate + ATP ⇌ acetyl-CoA(4-) + ADP + phosphate  (intracellular)
   Genes: Acid345_3520 or Acid345_3521

31. acetaldehyde:NAD+ oxidoreductase (CoA-acetylating), EC 1.2.1.10
   H(+) + NADH(2-) + acetyl-CoA(4-) ⇌ CoA + acetaldehyde + NAD(+)  (intracellular)
   Genes: Acid345_0379 or MetaCyc_GHL8_1543_MONOMER

32. enzyme N6-(dihydrolipoyl)lysine:NAD+ oxidoreductase, EC 1.8.1.4
   H(+) + NADH(2-) + Enzyme N6-(lipoyl)lysine ⇌ dihydrolipoylprotein + NAD(+)  (intracellular)
   Genes: Acid345_2790 or Acid345_4304 or Acid345_0598 or Acid345_0599 or Acid345_0951 or Acid345_1808 or Acid345_1809 or Acid345_1810 or Acid345_3507 or Acid345_4350 or Acid345_1786 or Acid345_2791 or Acid345_2792

33. (R)-Lactate:NAD+ oxidoreductase, EC 1.1.1.28
   H(+) + NADH(2-) + pyruvate ⇌ (R)-lactate + NAD(+)  (intracellular)

34. Acetyl-CoA:carbon-dioxide ligase (ADP-forming), EC 6.4.1.2
   H(+) + malonyl-CoA(5-) + ADP + phosphate ⇌ acetyl-CoA(4-) + ATP + bicarbonate  (intracellular)
   Genes: Acid345_2746 or Acid345_3287 or Acid345_3288 or Acid345_4701

35. Acetyl-CoA:formate C-acetyltransferase, EC 1.97.1.4, 2.3.1.54
   CoA + pyruvate ⇌ acetyl-CoA(4-) + formate  (intracellular)
   Genes: Acid345_2790 or Acid345_2791 or Acid345_2792 or Acid345_4304

36. acetyl-CoA:phosphate acetyltransferase, EC 2.3.1.8
   CoA + acetyl phosphate(2-) ⇌ acetyl-CoA(4-) + phosphate  (intracellular)

37. acetyl-CoA:3-methyl-2-oxobutanoate C-acetyltransferase (thioester-hydrolysing, carboxymethyl-forming), EC 2.3.3.13, 4.1.3.12
   H2O + acetyl-CoA(4-) + 3-methyl-2-oxobutanoate ⇌ H(+) + CoA + (2S)-2-isopropylmalate(2-)  (intracellular)
   Genes: MetaCyc_GHL8_2942_MONOMER

38. ATP:acetate phosphotransferase, EC 2.7.2.1, 2.7.2.15
   acetyl phosphate(2-) + ADP ⇌ acetate + ATP  (intracellular)

39. (S)-Malate:NADP+ oxidoreductase(oxaloacetate-decarboxylating), EC 1.1.1.38, 1.1.1.39, 1.1.1.40, 4.1.1.3
   CO(2) + pyruvate + NADPH ⇌ NADP(+) + (S)-malate  (intracellular)

40. ATP:pyruvate,water phosphotransferase, EC 2.7.9.2
   H2O + pyruvate + ATP ⇌ 2 H(+) + AMP + phosphoenolpyruvate + phosphate  (intracellular)
   Genes: Acid345_4085 or Acid345_4669 or MetaCyc_GHL8_1208_MONOMER

41. Succinate:ubiquinone oxidoreductase, EC 1.3.5.1
   succinate(2-) + Ubiquinone ⇌ Ubiquinol + fumarate(2-)  (intracellular)
   Genes: Acid345_1384 or Acid345_1385 or Acid345_2570 or Acid345_2571 or Acid345_2572

Genes: Acid345_1459, MetaCyc_GHL8_1543_MONOMER, Acid345_2792, Acid345_2843, Acid345_3107, Acid345_3108, Acid345_2790, Acid345_2791, Acid345_4304, MetaCyc_GHL8_1569_MONOMER, MetaCyc_GHL8_2815_MONOMER, Acid345_1483, MetaCyc_GHL8_1967_MONOMER, Acid345_4085, Acid345_4669, Acid345_3873, MetaCyc_GHL8_4122_MONOMER, MetaCyc_GHL8_4716_MONOMER, Acid345_0598, Acid345_0599, Acid345_0951, Acid345_1808, Acid345_1809, Acid345_1810, Acid345_3507, Acid345_4350, Acid345_1786, Acid345_0537, Acid345_3689, MetaCyc_GHL8_543_MONOMER, Acid345_2742, MetaCyc_GHL8_2711_MONOMER, MetaCyc_GHL8_2764_MONOMER, Acid345_1951, MetaCyc_GHL8_1495_MONOMER, Acid345_3239, Acid345_0379, Acid345_1196, MetaCyc_GHL8_1208_MONOMER, Acid345_3026, MetaCyc_GHL8_3050_MONOMER, Acid345_4707, MetaCyc_GHL8_4759_MONOMER, Acid345_3520, Acid345_3521, Acid345_0950, MetaCyc_GHL8_959_MONOMER, Acid345_2746, Acid345_3287, Acid345_3288, Acid345_4701, Acid345_3607, Acid345_0730, MetaCyc_GHL8_153_MONOMER, Acid345_1384, Acid345_1385, Acid345_2570, Acid345_2571, Acid345_2572, MetaCyc_GHL8_2172_MONOMER, MetaCyc_GHL8_2942_MONOMER